One subsystem of Lactobacillus casei BL23 (Tjmoutinho/Lactobacillus), a genome-scale metabolic model of Lacticaseibacillus casei BL23: 11 reactions and 14 genes.
The model file names no subsystems; reactions are grouped by the subsystem or pathway that their identifiers have in BiGG, VMH, KEGG or MetaCyc, so a group may be only a fragment of its pathway.

- N-Acetyl-D-glucosamine 6-phosphate <=> N-Acetyl-D-glucosamine1-phosphate in the cytosol. N-Acetyl-D-glucosamine 1-phosphate 1,6-phosphomutase (EC 5.4.2.3), encoded by 543734_._4_._peg_._2414 or 543734_._4_._peg_._259.
- UTP + N-Acetyl-D-glucosamine1-phosphate <=> PPi + UDP-N-acetylglucosamine in the cytosol. UTP:N-acetyl-alpha-D-glucosamine-1-phosphate uridylyltransferase (EC 2.7.7.23), encoded by (543734_._4_._peg_._2620 and 543734_._4_._peg_._2620) or 543734_._4_._peg_._2094.
- UDP-N-acetylglucosamine <=> UDP-N-acetyl-D-galactosamine in the cytosol. UDP-N-acetyl-D-glucosamine 4-epimerase (EC 5.1.3.2, 5.1.3.7), encoded by 543734_._4_._peg_._2074 or 543734_._4_._peg_._694.
- UDP-N-acetylglucosamine + Phosphoenolpyruvate <=> Phosphate + UDP-N-acetylglucosamine enolpyruvate in the cytosol. Phosphoenolpyruvate:UDP-N-acetyl-D-glucosamine 1-carboxyvinyl-transferase (EC 2.5.1.7), encoded by 543734_._4_._peg_._2605.
- NADP + UDP-MurNAc <=> NADPH + H+ + UDP-N-acetylglucosamine enolpyruvate in the cytosol. UDP-N-acetylmuramate:NADP+ oxidoreductase (EC 1.1.1.158, 1.3.1.98), encoded by 543734_._4_._peg_._1084.
- UDP-N-acetylglucosamine => UDP-N-acetyl-D-mannosamine in the cytosol. UDP-N-acetyl-D-glucosamine 2-epimerase (EC 5.1.3.14), no gene assigned.
- H2O + N-Acetyl-D-glucosamine 6-phosphate <=> Acetate + D-Glucosamine phosphate in the cytosol. N-Acetyl-D-glucosamine-6-phosphate amidohydrolase (EC 3.5.1.25), encoded by 543734_._4_._peg_._1929 or 543734_._4_._peg_._275.
- H2O + D-Glucosamine phosphate => NH3 + D-fructose-6-phosphate in the cytosol. D-glucosamine-6-phosphate aminohydrolase (ketol isomerizing) (EC 3.5.99.6), encoded by 543734_._4_._peg_._2971.
- D-Glucosamine1-phosphate <=> D-Glucosamine phosphate in the cytosol. D-Glucosamine 1-phosphate 1,6-phosphomutase (EC 5.4.2.10), encoded by 543734_._4_._peg_._1098 or 543734_._4_._peg_._984.
- Acetyl-CoA + D-Glucosamine1-phosphate => CoA + H+ + N-Acetyl-D-glucosamine1-phosphate in the cytosol. Acetyl-CoA:D-glucosamine-1-phosphate N-acetyltransferase (EC 2.3.1.157), encoded by 543734_._4_._peg_._2620 and 543734_._4_._peg_._2620.
- ATP + D-Galacturonate <=> ADP + H+ + D-Galacturonate 1-phosphate in the cytosol. ATP:D-galacturonate 1-phosphotransferase (EC 2.7.1.44), encoded by 543734_._4_._peg_._1794.

Subsystem: Amino sugar and nucleotide sugar metabolism